One subsystem of KBase model GCF_000026345.1, a genome-scale metabolic model of Escherichia coli IAI39: 8 reactions and 7 genes.
The model file names no subsystems; reactions are grouped by the subsystem or pathway that their identifiers have in BiGG, VMH, KEGG or MetaCyc, so a group may be only a fragment of its pathway.

1. carbonate hydro-lyase (carbon-dioxide-forming), EC 4.2.1.1
   H+ + H2CO3 <=> H2O + CO2  (cytosol)
   Genes: ECIAI39_0126 and ECIAI39_0339
   KEGG R00132

2. nitric oxide, NAD(P)H2:oxygen oxidoreductase, EC 1.14.12.17
   NADH + 2 O2 + 2 NO <=> NAD + H+ + 2 Nitrate  (cytosol)
   Genes: ECIAI39_2756
   KEGG R05724

3. nitric oxide, NADPH2:oxygen oxidoreductase, EC 1.14.12.17
   NADPH + 2 O2 + 2 NO <=> NADP + H+ + 2 Nitrate  (cytosol)
   Genes: ECIAI39_2756
   KEGG R05725

4. ammonia:ferricytochrome-c oxidoreductase, EC 1.7.2.2
   2 H2O + NH3 + 6 Cytochrome c3+ <=> 8 H+ + Nitrite + 6 Cytochrome c2+  (cytosol)
   Genes: ECIAI39_4492
   KEGG R05712

5. ammonium-hydroxide:NADP+ oxidoreductase, EC 1.6.6.-, 1.7.1.15, 1.7.1.4
   3 NADH + 5 H+ + Nitrite => 2 H2O + 3 NAD + NH3  (cytosol)
   Genes: ECIAI39_3850 and ECIAI39_3849

6. Nitrite reductase (NAD(P)H), EC 1.7.1.4
   3 NADPH + 5 H+ + Nitrite => 2 H2O + 3 NADP + NH3  (cytosol)
   Genes: ECIAI39_3849 or ECIAI39_3850

7. Cyanate C-N-lyase, EC 4.2.1.104
   H+ + H2CO3 + Cyanate <=> CO2 + Carbamate  (cytosol)
   Genes: ECIAI39_0338
   KEGG R03546

8. carbamate hydro-lyase, EC 3.5.1.110, 4.2.1.104
   2 H+ + Carbamate <=> CO2 + NH3  (cytosol)
   Genes: ECIAI39_0338
   KEGG R07316

Subsystem: Nitrogen metabolism